One subsystem of AGORA2 Escherichia coli P0302293 8, a genome-scale metabolic model of Escherichia coli P0302293 8, version 2.01: 14 reactions and 14 genes.

reaction | equation | compartment | EC | gene rule | PMID
4-amino-5-hydroxymethyl-2-methylpyrimidine synthetase | 5-amino-1-(5-phospho-D-ribosyl)imidazole + H2O → 4-Amino-5-hydroxymethyl-2-methylpyrimidine + glycolaldehyde + 0.5 O2 + phosphate | cytosol | - | ECP03022938_RS02375 | -
hydroxymethylpyrimidine kinase (ATP) | 4-Amino-5-hydroxymethyl-2-methylpyrimidine + ATP → 4-Amino-2-methyl-5-phosphomethylpyrimidine + ADP + H+ | cytosol | 2.7.1.49 | ECP03022938_RS12135 | -
phosphomethylpyrimidine kinase | 4-Amino-2-methyl-5-phosphomethylpyrimidine + ATP → 2-Methyl-4-amino-5-hydroxymethylpyrimidine diphosphate + ADP | cytosol | 2.7.4.7 | 1116077.3.2548_18.peg | -
thiamine-phosphate diphosphorylase | 2-Methyl-4-amino-5-hydroxymethylpyrimidine diphosphate + 4-Methyl-5-(2-phosphoethyl)-thiazole + H+ → Diphosphate + Thiamin monophosphate | cytosol | 2.5.1.3 | ECP03022938_RS02380 | -
Thiamin Phosphatase | H2O + Thiamin monophosphate → phosphate + Thiamin | cytosol | 3.1.3.1, 3.1.3.100, 3.1.3.2 | - | -
thiamine kinase | ATP + Thiamin → ADP + H+ + Thiamin monophosphate | cytosol | 2.7.1.89 | ECP03022938_RS17265 | -
thiamine-phosphate kinase | ATP + Thiamin monophosphate → ADP + Thiamine diphosphate | cytosol | 2.7.4.16 | ECP03022938_RS20585 | -
Thiamine-phosphate diphosphorylase | 2-Methyl-4-amino-5-hydroxymethylpyrimidine diphosphate + 4-Methyl-5-[2-(phosphonooxy)ethyl]-1,3-thiazole-2-carboxylate + 2 H+ ⇌ CO2 + Diphosphate + Thiamin monophosphate | cytosol | - | 1116077.3.4639_5.peg | -
4-amino-2-methyl-5-phosphomethylpyrimidine synthetase | 5-amino-1-(5-phospho-D-ribosyl)imidazole + H2O + NAD+ → 4-Amino-2-methyl-5-phosphomethylpyrimidine + 2 Formate + 3 H+ + NADH | cytosol | - | - | -
4-amino-2-methyl-5-phosphomethylpyrimidine synthetase | 5-amino-1-(5-phospho-D-ribosyl)imidazole + S-Adenosyl-L-methionine → 4-Amino-2-methyl-5-phosphomethylpyrimidine + carbon monoxide + 5-Deoxyadenosine + Formate + 2 H+ + L-methionine | cytosol | - | 1116077.3.4640_16.peg | -
hydroxyethylthiazole kinase | 4-Methyl-5-(2-hydroxyethyl)-thiazole + ATP → 4-Methyl-5-(2-phosphoethyl)-thiazole + ADP + H+ | cytosol | 2.7.1.50 | ECP03022938_RS12130 | -
tRNA uracil 4-sulfurtransferase | Adenylyl-[ThiS protein] + S-sulfanylcysteine-[IscS protein] + NADPH ⇌ AMP + HS-[IscS protein] + NADP+ + Thiocarboxy-[ThiS protein] | cytosol | - | 1116077.3.712_21.peg | -
Thiazole synthase | 1-deoxy-D-xylulose 5-phosphate + Iminoglycine + Thiocarboxy-[ThiS protein] ⇌ 2-[(2R,5Z)-2-Carboxy-4-methylthiazol-5(2H)-ylidene]ethyl phosphate + 2 H2O + H+ + [ThiS protein] | cytosol | - | 1116077.3.4636.peg | -
thiazole phosphate synthesis | ATP + L-cysteine + 1-deoxy-D-xylulose 5-phosphate + L-tyrosine → 4-Hydroxy-benzyl alcohol + 4-Methyl-5-(2-phosphoethyl)-thiazole + L-alanine + AMP + CO2 + H2O + H+ + Diphosphate | cytosol | - | unknown genes and ECP03022938_RS02395 and ECP03022938_RS02385 and ECP03022938_RS02390 and unknown gene | -

Genes: ECP03022938_RS02375, 1116077.3.4640_16.peg, 1116077.3.4636.peg, ECP03022938_RS12130, ECP03022938_RS12135, 1116077.3.2548_18.peg, 1116077.3.712_21.peg, ECP03022938_RS02395, ECP03022938_RS02385, ECP03022938_RS02390, ECP03022938_RS17265, ECP03022938_RS20585, ECP03022938_RS02380, 1116077.3.4639_5.peg

Subsystem: Thiamine metabolism